AGORA2 Klebsiella pneumoniae subsp pneumoniae KPNIH9: Geraniol degradation
Organism: Klebsiella pneumoniae subsp pneumoniae KPNIH9
3 reactions and 11 genes.
Reactions are grouped by the subsystem they have in other AGORA2 strains.

reaction | equation | compartment | EC | gene rule | PMID
geranyl-diphosphate diphosphate-lyase [(3R)-linalool-forming] | Geranyl diphosphate + H2O <=> (3R)-Linalool + Diphosphate | cytoplasm | - | KPNIH9_RS14740 or WP_002898432.1 | -
geranial:NAD+ oxidoreductase | H2O + NAD+ + trans-Citral <=> Geranic acid + 2 H+ + NADH | cytoplasm | - | KPNIH9_RS16115 or WP_002920570.1 or WP_002913227.1 or KPNIH9_RS07530 or WP_002905425.1 | -
3-hydroxy-5-methylhex-4-enoyl-CoA:NAD+ oxidoreductase | 3-Hydroxy-5-methylhex-4-enoyl-CoA + NAD+ <=> 5-Methyl-3-oxo-4-hexenoyl-CoA + H+ + NADH | cytoplasm | - | KPNIH9_RS26615 or KPNIH9_RS04915 or WP_071526697.1 or KPNIH9_RS09855 | -